Biotin metabolism in Leptospira borgpetersenii serovar Hardjo-bovis (strain L550)
Subsystem of Path2Models BMID000000140936, a genome-scale metabolic model of Leptospira borgpetersenii serovar Hardjo-bovis (strain L550). It holds 11 reactions and 9 genes.
The model assigns no subsystems; reactions are grouped by the KEGG pathway of their KEGG reaction, so a group may be only a fragment of its pathway. Arrows are two-way because the pipeline did not curate directions.

1. Biotinyl-5'-AMP:apo-[carboxylase] ligase (AMP-forming) (MNXR48741_i), EC 6.3.4.10, 6.3.4.11, 6.3.4.15, 6.3.4.9
   H(+) + AMP + Holo-[carboxylase] <=> biotinyl-5'-AMP + Apo-[carboxylase]  (intracellular)
   Genes: LBL_2589

2. biotin:CoA ligase (AMP-forming) (MNXR934_i), EC 6.2.1.11, 6.3.4.10, 6.3.4.11, 6.3.4.15, 6.3.4.9
   H(+) + ATP + biotin <=> diphosphate(3-) + biotinyl-5'-AMP  (intracellular)
   Genes: LBL_2589

3. dethiobiotin:sulfur sulfurtransferase (MNXR59220_i), EC 2.8.1.6
   2 H(+) + dethiobiotin(1-) + 2 S-adenosyl-L-methionine + 2 e(-) + a sulfur acceptor <=> biotin + 2 5'-deoxyadenosine + 2 L-methionine zwitterion  (intracellular)
   Genes: LBL_1414

4. 7,8-Diaminononanoate:carbon-dioxide cyclo-ligase (MNXR1455_i), EC 6.3.3.3
   3 H(+) + dethiobiotin(1-) + ADP + phosphate <=> 7,8-diaminononanoate cation + CO(2) + ATP  (intracellular)
   Genes: LBL_1412

5. 6-Carboxyhexanoyl-CoA:L-alanine C-carboxyhexanoyltransferase (decarboxylating) (MNXR733_i), EC 2.3.1.47
   H(+) + L-alanine zwitterion + pimeloyl-CoA(5-) <=> 8-amino-7-oxononanoic acid zwitterion + CoA + CO(2)  (intracellular)
   Genes: LBL_1411

6. S-Adenosyl-L-methionine:8-amino-7-oxononanoate aminotransferase (MNXR700_i), EC 2.6.1.62
   8-amino-7-oxononanoic acid zwitterion + S-adenosyl-L-methionine <=> 7,8-diaminononanoate cation + S-adenosyl-4-methylthio-2-oxobutanoate  (intracellular)
   Genes: LBL_1413

7. RXN-11484.c (MNXR61376_i), EC 2.3.1.47
   8-amino-7-oxononanoic acid zwitterion + CO(2) + holo-[acyl-carrier protein] <=> Pimelyl-[acyl-carrier protein] + L-alanine zwitterion  (intracellular)
   Genes: LBL_1411

8. glutaryl-[acp]-methyl-ester:malonyl-[acyl-carrier protein] C-acyltransferase (decarboxylating) (MNXR61371_i), EC 2.3.1.179, 2.3.1.41
   CO(2) + holo-[acyl-carrier protein] + 3-Ketopimeloyl-[acp] methyl ester <=> carboxyacetyl-[acyl-carrier protein] + Glutaryl-[acp] methyl ester  (intracellular)
   Genes: LBL_2172

9. malonyl-[acyl-carrier protein]-methyl-ester:malonyl-[acyl-carrier protein] C-acyltransferase (MNXR61367_i), EC 2.3.1.179, 2.3.1.41
   CO(2) + holo-[acyl-carrier protein] + 3-Ketoglutaryl-[acp] methyl ester <=> carboxyacetyl-[acyl-carrier protein] + Malonyl-[acp] methyl ester  (intracellular)
   Genes: LBL_2172

10. 3-hydroxyglutaryl-[acp]-methyl-ester:NADP+ oxidoreductase (MNXR61368_i), EC 1.1.1.100
   H(+) + NADPH + 3-Ketoglutaryl-[acp] methyl ester <=> NADP(+) + 3-Hydroxyglutaryl-[acp] methyl ester  (intracellular)
   Genes: LBL_0938 or LBL_1525 or LBL_2627

11. 3-hydroxypimeloyl-[acp]-methyl-ester:NADP+ oxidoreductase (MNXR61372_i), EC 1.1.1.100
   H(+) + NADPH + 3-Ketopimeloyl-[acp] methyl ester <=> NADP(+) + 3-Hydroxypimeloyl-[acp] methyl ester  (intracellular)
   Genes: LBL_0938 or LBL_1525 or LBL_2627

Genes: LBL_2589, LBL_1414, LBL_1412, LBL_1413, LBL_1411, LBL_0938, LBL_1525, LBL_2627, LBL_2172